Tyrosine metabolism in Actinoplanes missouriensis 431
Subsystem of KBase model GCF_000284295.1, a genome-scale metabolic model of Actinoplanes missouriensis 431. It holds 3 reactions and 2 genes.
The model file names no subsystems; reactions are grouped by the subsystem or pathway that their identifiers have in BiGG, VMH, KEGG or MetaCyc, so a group may be only a fragment of its pathway.

1. L-tyrosine carboxy-lyase (tyramine-forming), EC 4.1.1.25, 4.1.1.28
   H+ + L-Tyrosine -> CO2 + Tyramine  (cytosol)
   Genes: AMIS_RS27545

2. 5-Oxopent-3-ene-1,2,5-tricarboxylate carboxy-lyase, EC 4.1.1.68
   H+ + 5-Carboxy-2-oxohept-3-enedioate -> CO2 + 2-Hydroxyhepta-2,4-dienedioate  (cytosol)
   Genes: AMIS_RS14595

3. rxn02885, EC 5.3.2.M1, 5.3.3.-
   2-Hydroxyhepta-2,4-dienedioate -> 2-Oxohept-3-enedioate  (cytosol)
   Genes: AMIS_RS14595

Genes: AMIS_RS14595, AMIS_RS27545